One subsystem of KBase model GCF_000012865.1, a genome-scale metabolic model of Carboxydothermus hydrogenoformans Z-2901: 10 reactions and 16 genes.
The model file names no subsystems; reactions are grouped by the subsystem or pathway that their identifiers have in BiGG, VMH, KEGG or MetaCyc, so a group may be only a fragment of its pathway.

1. Cob(1)alamin transport via ABC system, EC 3.6.3.33
   H2O [cytosol] + ATP [cytosol] + Cbl [extracellular space] -> ADP [cytosol] + Phosphate [cytosol] + H+ [cytosol] + Cbl [cytosol]
   Genes: CHY_RS01775 and CHY_RS01780 and CHY_RS01770

2. nonpolar-amino-acid-transporting ATPase, EC 3.6.3.22
   H2O [cytosol] + ATP [cytosol] + L-Leucine [extracellular space] -> ADP [cytosol] + Phosphate [cytosol] + H+ [cytosol] + L-Leucine [cytosol]
   Genes: CHY_RS10335 or CHY_RS10380 or CHY_RS10345 or CHY_RS10340 or CHY_RS10350

3. nonpolar-amino-acid-transporting ATPase, EC 3.6.3.22
   H2O [cytosol] + ATP [cytosol] + L-Methionine [extracellular space] -> ADP [cytosol] + Phosphate [cytosol] + L-Methionine [cytosol] + H+ [cytosol]
   Genes: CHY_RS11235 and CHY_RS11230

4. 2-dehydro-3-deoxy-D-gluconate transport via proton symport, reversible
   H+ [extracellular space] + 2-keto-3-deoxygluconate [extracellular space] <-> H+ [cytosol] + 2-keto-3-deoxygluconate [cytosol]
   Genes: CHY_RS05855

5. D-methionine transport via ABC system, EC 7.4.2.j
   H2O [cytosol] + ATP [cytosol] + D-Methionine [extracellular space] -> ADP [cytosol] + Phosphate [cytosol] + H+ [cytosol] + D-Methionine [cytosol]
   Genes: CHY_RS11235 and CHY_RS11230

6. manganese transport in via proton symport, EC 2.A.55.-.-
   Mn2+ [extracellular space] + H+ [extracellular space] -> Mn2+ [cytosol] + H+ [cytosol]
   Genes: CHY_RS01720 and CHY_RS07600

7. nonpolar-amino-acid-transporting ATPase, EC 3.6.3.22
   H2O [cytosol] + ATP [cytosol] + L-Isoleucine [extracellular space] -> ADP [cytosol] + Phosphate [cytosol] + H+ [cytosol] + L-Isoleucine [cytosol]
   Genes: CHY_RS10335 or CHY_RS10380 or CHY_RS10345 or CHY_RS10340 or CHY_RS10350

8. ATP phosphohydrolase (polar-amino-acid-importing), EC 3.6.3.21, 7.4.2.1
   H2O [cytosol] + ATP [cytosol] + L-Glutamine [extracellular space] -> ADP [cytosol] + Phosphate [cytosol] + L-Glutamine [cytosol] + H+ [cytosol]
   Genes: CHY_RS02270 and CHY_RS02275 and CHY_RS02265

9. nonpolar-amino-acid-transporting ATPase, EC 3.6.3.22
   H2O [cytosol] + ATP [cytosol] + L-Valine [extracellular space] -> ADP [cytosol] + Phosphate [cytosol] + H+ [cytosol] + L-Valine [cytosol]
   Genes: CHY_RS10335 or CHY_RS10380 or CHY_RS10345 or CHY_RS10340 or CHY_RS10350

10. D-glucose transport via PEP:Pyr PTS
   D-Glucose [extracellular space] + Phosphoenolpyruvate [cytosol] -> Pyruvate [cytosol] + D-glucose-6-phosphate [cytosol]

Genes: CHY_RS01775, CHY_RS01780, CHY_RS01770, CHY_RS10335, CHY_RS10380, CHY_RS10345, CHY_RS10340, CHY_RS10350, CHY_RS11235, CHY_RS11230, CHY_RS05855, CHY_RS01720, CHY_RS07600, CHY_RS02270, CHY_RS02275, CHY_RS02265

Subsystem: Transport, Inner Membrane